28037.0 (lanl/friendlyNets): superpathway of chorismate metabolism
Organism: Streptococcus mitis
3 reactions and 1 gene.
The model file names no subsystems; reactions are grouped by the subsystem or pathway that their identifiers have in BiGG, VMH, KEGG or MetaCyc, so a group may be only a fragment of its pathway.

reaction | equation | compartment | EC | gene rule | PMID
GTP 7,8-8,9-dihydrolase | H2O + GTP -> Formate + H+ + 7,8-Dihydroneopterin 3'-triphosphate | cytosol | 3.5.4.16 | WP_000380929.1 | -
1,4-dihydroxy-2-naphthoate octaprenyltransferase | 1-4-Dihydroxy-2-naphthoate + Farnesylfarnesylgeraniol -> 2-Demethylmenaquinol 8 + CO2 + PPi | cytosol | 2.5.1.74 | - | -
5-demethylubiquinone-8 methyltransferase | S-Adenosyl-L-methionine + 2-Octaprenyl-3-methyl-5-hydroxy-6-methoxy-1,4-benzoquinone -> S-Adenosyl-homocysteine + H+ + Ubiquinol-8 | cytosol | 2.1.1.64 | - | -